Fructose and mannose metabolism in Streptococcus agalactiae str Gottschalk 2864
Subsystem of AGORA2 Streptococcus agalactiae str Gottschalk 2864, a genome-scale metabolic model of Streptococcus agalactiae str Gottschalk 2864, version 2.01. It holds 16 reactions and 24 genes.

- ATP + Erythritol <=> ADP + D-Erythritol 4-phosphate in the cytosol. ATP:erythritol 4-phosphotransferase, encoded by glpK [WP_000093527.1] or SAG0212_RS119640.
- beta-D-fructofuranose 2,6-bisphosphate(4-) + H2O => D-Fructose 6-phosphate + phosphate in the cytosol. Fructose-2, 6-Bisphosphate 2-Phosphatase (EC 3.1.3.46), encoded by SAG0212_RS117565.
- ADP + D-Fructose 6-phosphate <=> AMP + D-Fructose 1,6-bisphosphate + H+ in the cytosol. ADP:D-fructose-6-phosphate 1-phosphotransferase, encoded by WP_000065863.1 or SAG0212_RS114725.
- D-Fructose 6-phosphate + ITP(3-) <=> D-Fructose 1,6-bisphosphate + H+ + IDP(3-) in the cytosol. ITP:D-fructose-6-phosphate 1-phosphotransferase, encoded by SAG0212_RS111605.
- D-Fructose 6-phosphate + phosphate => Acetyl phosphate + D-Erythrose 4-phosphate + H2O in the cytosol. D-Fructose-6-phosphate D-erythrose-4-phosphate-lyase (EC 4.1.2.22), encoded by SAG0212_RS114545.
- D-Mannose 6-phosphate <=> D-Fructose 6-phosphate in the cytosol. Mannose-6-Phosphate Isomerase (EC 5.3.1.8), encoded by WP_001294263.1 or SAG0212_RS113965 or SAG0212_RS113795.
- D-Fructose 6-phosphate + UTP => D-Fructose 1,6-bisphosphate + H+ + UDP in the cytosol. UTP:D-Fructose-6-Phosphate 1-Phosphotransferase, encoded by SAG0212_RS111605.
- ATP + L-fucose => ADP + L-Fucose 1-phosphate + H+ in the cytosol. Fucokinase (EC 2.7.1.52), encoded by SAG0212_RS117635 or WP_000640758.1.
- L-Rhamnulose 1-phosphate <=> Dihydroxyacetone phosphate + (S)-lactaldehyde in the cytosol. Rhamnulose-1-phosphate aldolase (EC 4.1.2.19), encoded by SAG0212_RS114545.
- D-Fructose 1-phosphate <=> Dihydroxyacetone phosphate + D-Glyceraldehyde in the cytosol. D-Fructose 1-Phosphate D-Glyceraldehyde-3-Phosphate-Lyase (EC 4.1.2.13), encoded by SAG0212_RS114685.
- ATP + D-Glyceraldehyde => ADP + Glyceraldehyde 3-phosphate + H+ in the cytosol. Triokinase (EC 2.7.1.28), encoded by WP_017650776.1 or SAG0212_RS113095 or SAG0212_RS115895 or SAG0212_RS0110865.
- H2O + NAD+ + Salicylaldehyde <=> 2 H+ + NADH + Salicylic acid, o-Hydroxybenzoic acid in the cytosol. salicylaldehyde:NAD+ oxidoreductase, encoded by SAG0212_RS115995 or WP_000542448.1.
- D-glucose <=> D-Fructose in the cytosol. xylose isomerase (EC 5.3.1.5), encoded by SAG0212_RS118995 or QOR44_RS02235 [WP_000148892.1].
- ATP + D-Fructose => ADP + D-Fructose 6-phosphate + H+ in the cytosol. Hexokinase (D-Fructose:ATP) (EC 2.7.1.1, 2.7.1.4), encoded by scrK [WP_000164274.1] or SAG0212_RS113970.
- ATP + D-Fructose => ADP + D-Fructose 1-phosphate + H+ in the cytosol. Ketohexokinase (EC 2.7.1.3), encoded by SAG0212_RS112480.
- D-Tagatose 6-phosphate + UTP <=> H+ + D-Tagatose 1,6-biphosphate + UDP in the cytosol. UTP:D-Tagatose 6-phosphate 1-phosphotransferase, encoded by SAG0212_RS111605.

Genes: WP_000065863.1, SAG0212_RS114725, glpK, SAG0212_RS119640, SAG0212_RS114545, SAG0212_RS114685, SAG0212_RS117565, SAG0212_RS117635, WP_000640758.1, scrK, SAG0212_RS113970, SAG0212_RS111605, SAG0212_RS112480, WP_001294263.1, SAG0212_RS113965, SAG0212_RS113795, SAG0212_RS115995, WP_000542448.1, WP_017650776.1, SAG0212_RS113095, SAG0212_RS115895, SAG0212_RS0110865, SAG0212_RS118995, QOR44_RS02235